Starch and sucrose metabolism in Listeria monocytogenes SLCC2479
Subsystem of Path2Models BMID000000142159, a genome-scale metabolic model of Listeria monocytogenes SLCC2479. It holds 20 reactions and 18 genes.
The model assigns no subsystems; reactions are grouped by the KEGG pathway of their KEGG reaction, so a group may be only a fragment of its pathway. Arrows are two-way because the pipeline did not curate directions.

- beta-D-fructofuranose 6-phosphate(2-) <-> alpha-D-glucose 6-phosphate(2-) in the intracellular. alpha-D-Glucose 6-phosphate ketol-isomerase (EC 5.3.1.9), encoded by LMOSLCC2479_2428.
- alpha-D-glucose 6-phosphate(2-) <-> alpha-D-glucose 1-phosphate(2-) in the intracellular. alpha-D-Glucose 1-phosphate 1,6-phosphomutase (EC 5.4.2.10, 5.4.2.2, 5.4.2.5, 5.4.2.6, 5.4.2.8), encoded by LMOSLCC2479_2536.
- H(+) + diphosphate(3-) + UDP-D-glucose(2-) <-> H(+) + UTP (3-) + alpha-D-glucose 1-phosphate(2-) in the intracellular. UTP:alpha-D-glucose-1-phosphate uridylyltransferase (EC 2.7.7.9), encoded by LMOSLCC2479_1091.
- sucrose + phosphate <-> beta-D-fructofuranose + alpha-D-glucose 1-phosphate(2-) in the intracellular. sucrose:phosphate alpha-D-glucosyltransferase (EC 2.4.1.7), encoded by LMOSLCC2479_2813 or LMOSLCC2479_2919.
- H(+) + ADP + beta-D-fructofuranose 6-phosphate(2-) <-> beta-D-fructofuranose + ATP in the intracellular. ATP:D-fructose 6-phosphotransferase (EC 2.7.1.1, 2.7.1.4), encoded by LMOSLCC2479_0821.
- sucrose + H2O <-> beta-D-fructofuranose + alpha-D-glucose in the intracellular. sucrose alpha-glucohydrolase (EC 3.2.1.20, 3.2.1.21, 3.2.1.22, 3.2.1.26, 3.2.1.48), encoded by LMOSLCC2479_0183.
- H(+) + alpha-D-glucose 6-phosphate(2-) + ADP <-> ATP + alpha-D-glucose in the intracellular. ATP:alpha-D-glucose 6-phosphotransferase (EC 2.7.1.1, 2.7.1.2), encoded by LMOSLCC2479_1399.
- H2O + D-glucoside <-> a primary alcohol + alpha-D-glucose in the intracellular. D-Glucoside glucohydrolase (EC 3.2.1.21), encoded by LMOSLCC2479_0372 or LMOSLCC2479_1793 or LMOSLCC2479_2859.
- maltose + H2O <-> 2 alpha-D-glucose in the intracellular. maltose glucohydrolase (EC 3.2.1.20), encoded by LMOSLCC2479_0183.
- starch + H2O <-> starch + alpha-D-glucose in the intracellular. 1,4-alpha-D-Glucan glucohydrolase (EC 3.2.1.10, 3.2.1.3), encoded by LMOSLCC2479_0184.
- H2O + isomaltose <-> D-glucopyranose + alpha-D-glucose in the intracellular. Isomaltose 6-alpha-D-glucanohydrolase (EC 3.2.1.10, 3.2.1.21), encoded by LMOSLCC2479_0184.
- H2O + alpha-D-glucose 6-phosphate(2-) <-> phosphate + alpha-D-glucose in the intracellular. alpha-D-Glucose 6-phosphate phosphohydrolase (EC 3.1.3.9), encoded by LMOSLCC2479_1399.
- H2O + alpha,alpha-trehalose 6-phosphate(2-) <-> D-glucopyranose + beta-D-glucose 6-phosphate(2-) in the intracellular. alpha,alpha-Trehalose-6-phosphate phosphoglucohydrolase (EC 3.2.1.122, 3.2.1.93), encoded by LMOSLCC2479_0871 or LMOSLCC2479_1314.
- beta-D-glucose 1-phosphate(2-) <-> beta-D-glucose 6-phosphate(2-) in the intracellular. beta-D-Glucose 1-phosphate 1,6-phosphomutase (EC 5.4.2.6), encoded by LMOSLCC2479_2910.
- maltose + phosphate <-> D-glucopyranose + beta-D-glucose 1-phosphate(2-) in the intracellular. Maltose:phosphate 1-beta-D-glucosyltransferase (EC 2.4.1.8), encoded by LMOSLCC2479_2186.
- maltose <-> D-glucopyranose + linear maltodextrin in the intracellular. 1,4-alpha-D-Glucan:1,4-alpha-D-glucan 4-alpha-D-glycosyltransferase (EC 2.4.1.25), encoded by LMOSLCC2479_0183.
- H2O + cellobiose <-> 2 beta-D-glucose in the intracellular. cellobiose glucohydrolase (EC 3.2.1.21), encoded by LMOSLCC2479_0372 or LMOSLCC2479_1793 or LMOSLCC2479_2859.
- H2O + Cellulose <-> beta-D-glucose + Cellulose in the intracellular. 1,4-beta-D-Glucan glucohydrolase (EC 3.2.1.21), encoded by LMOSLCC2479_0372 or LMOSLCC2479_1793 or LMOSLCC2479_2859.
- 2 H(+) + alpha,alpha-trehalose 6-phosphate(2-) + Protein histidine <-> alpha,alpha-trehalose + Protein N(pi)-phospho-L-histidine in the intracellular. R02780 (EC 2.7.1.69), encoded by LMOSLCC2479_1030 or LMOSLCC2479_1315.
- 2 H(+) + maltose 6'-phosphate(2-) + Protein histidine <-> maltose + Protein N(pi)-phospho-L-histidine in the intracellular. Protein-N(pai)-phosphohistidine:sugar N(pai)-phosphotransferase (EC 2.7.1.69), encoded by LMOSLCC2479_1030.